A KEGG organism pathway
Organism: Yinghuangia sp. ASG 101 (Prokaryotes > Bacteria > Actinomycetota > Yinghuangia)
Genes are placed on KEGG's reference pathway by orthology. The organism may not use every step.

[Reactions]
  Nitrite => Ammonia. Ammonia + 3 NAD+ + 2 H2O <=> Nitrite + 3 NADH + 3 H+ (R00787, EC 1.7.1.15). Catalysed by nitrite reductase (NADH) large subunit: nirB (LO772_15045); nitrite reductase (NADH) small subunit: nirD (LO772_15050).

This pathway is Nitrogen cycle - Yinghuangia sp. ASG 101.
KEGG pathway yia01310
Class: Pathway map
